C_difficile_630 (cumbof/muODE): L-arginine degradation VI (arginase 2 pathway)
Organism: an organism or community that the file does not name
5 reactions and 2 genes.

- NAD + trans-4-Hydroxy-L-proline -> 2 H+ + NADH + 3-Hydroxy-L-1-pyrroline-5-carboxylate in the cytosol. trans-4-Hydroxy-L-proline:NAD+ 5-oxidoreductase (EC 1.5.1.2), encoded by NC_009089_1_1540 or NC_009089_1_3403.
- NADP + trans-4-Hydroxy-L-proline -> 2 H+ + NADPH + 3-Hydroxy-L-1-pyrroline-5-carboxylate in the cytosol. trans-4-Hydroxy-L-proline:NADP+ 5-oxidoreductase (EC 1.5.1.2), encoded by NC_009089_1_1540 or NC_009089_1_3403.
- 2 H+ + NADH + 1-Pyrroline-5-carboxylate -> NAD + L-Proline in the cytosol. L-Proline:NAD+ 5-oxidoreductase (EC 1.5.1.2), encoded by NC_009089_1_1540 or NC_009089_1_3403.
- L-Proline + Ubiquinone-8 -> H+ + 1-Pyrroline-5-carboxylate + Ubiquinol-8 in the cytosol. proline oxidase (EC 1.5.1.2), encoded by NC_009089_1_1540 or NC_009089_1_3403.
- 2 H+ + NADPH + 1-Pyrroline-5-carboxylate -> NADP + L-Proline in the cytosol. L-Proline:NADP+ 5-oxidoreductase (EC 1.5.1.2), encoded by NC_009089_1_1540 or NC_009089_1_3403.

Genes: NC_009089_1_1540, NC_009089_1_3403